One subsystem of Gut microbiome atlas model msp_0144, a genome-scale metabolic model of [Clostridium] sp. CAG:138 (metagenomic species pangenome msp_0144): 16 reactions.
The model file names no subsystems; reactions are grouped by the subsystem or pathway that their identifiers have in BiGG, VMH, KEGG or MetaCyc, so a group may be only a fragment of its pathway.

- NADH + H+ + Dihydrofolate -> NAD + Tetrahydrofolate in the cytosol. 5,6,7,8-Tetrahydrofolate:NAD+ oxidoreductase (EC 1.5.1.3), no gene assigned.
- 2 NADP + Tetrahydrofolate -> 2 NADPH + 2 H+ + Folate in the cytosol. dihydrofolate reductase (EC 1.5.1.3), no gene assigned.
- 2 NAD + Tetrahydrofolate <-> 2 NADH + 2 H+ + Folate in the cytosol. 5,6,7,8-Tetrahydrofolate:NAD+ oxidoreductase (EC 1.5.1.3), no gene assigned.
- NADPH + H+ + Dihydrofolate -> NADP + Tetrahydrofolate in the cytosol. 5,6,7,8-Tetrahydrofolate:NADP+ oxidoreductase (EC 1.5.1.3), no gene assigned.
- NADP + 5-10-Methylenetetrahydrofolate <-> NADPH + 5-10-Methenyltetrahydrofolate in the cytosol. 5,10-methylenetetrahydrofolate:NADP+ oxidoreductase (EC 1.5.1.5), no gene assigned.
- H2O + 5-10-Methenyltetrahydrofolate <-> H+ + 10-Formyltetrahydrofolate in the cytosol. 5,10-Methenyltetrahydrofolate 5-hydrolase(decyclizing) (EC 3.5.4.9, 6.3.4.3), no gene assigned.
- 10-Formyltetrahydrofolate + L-Methionyl-tRNA -> H+ + Tetrahydrofolate + N-Formylmethionyl-tRNA in the cytosol. 10-Formyltetrahydrofolate:L-methionyl-tRNA N-formyltransferase (EC 2.1.2.9), no gene assigned.
- H2O + 5-10-Methenyltetrahydrofolate <-> H+ + 5-Formyltetrahydrofolate in the cytosol. S-Aminomethyldihydrolipoylprotein:(6S)-tetrahydrofolate (EC 2.1.2.10), no gene assigned.
- ATP + 5-Formyltetrahydrofolate -> ADP + Phosphate + 5-10-Methenyltetrahydrofolate in the cytosol. 5-Formyltetrahydrofolate cyclo-ligase (ADP-forming) (EC 6.3.3.2), no gene assigned.
- H2O + 5-10-Methenyltetrahydrofolate + GAR -> 2 H+ + Tetrahydrofolate + N-Formyl-GAR in the cytosol. rxn03005 (EC 2.1.2.2), no gene assigned.
- L-Glutamate + 5-Formyltetrahydrofolate -> H+ + Tetrahydrofolate + N-Formyl-L-glutamate in the cytosol. 5-Formyltetrahydrofolate:L-glutamate N-formiminotransferase (EC 2.1.2.5), no gene assigned.
- NADPH + H+ + 5-10-Methylenetetrahydrofolate -> NADP + 5-Methyltetrahydrofolate in the cytosol. 5-methyltetrahydrofolate:NADP+ oxidoreductase (EC 1.5.1.20, 1.7.99.5), no gene assigned.
- NAD + Dihydrofolate -> NADH + H+ + Folate in the cytosol. Dihydrofolate:NAD+ oxidoreductase (EC 1.5.1.3), no gene assigned.
- NADP + Dihydrofolate -> NADPH + H+ + Folate in the cytosol. Dihydrofolate:NADP+ oxidoreductase (EC 1.5.1.3), no gene assigned.
- 2 H+ + 5-Formiminotetrahydrofolate -> NH3 + 5-10-Methenyltetrahydrofolate in the cytosol. 5-Formiminotetrahydrofolate ammonia-lyase (cyclizing) (EC 4.3.1.4), no gene assigned.
- NADH + H+ + 5-10-Methylenetetrahydrofolate -> NAD + 5-Methyltetrahydrofolate in the cytosol. 5-methyltetrahydrofolate:NAD+ oxidoreductase (EC 1.5.1.20), no gene assigned.

Subsystem: One carbon pool by folate